Transport, Outer Membrane Porin in an organism or community that the file does not name
Subsystem of bin28.mdl (vicru93/Community-scale-metabolic-modelling-in-AD), a genome-scale metabolic model of an organism or community that the file does not name. It holds 5 reactions and 2 genes.
The model file names no subsystems; reactions are grouped by the subsystem or pathway that their identifiers have in BiGG, VMH, KEGG or MetaCyc, so a group may be only a fragment of its pathway.

1. Potassium uptake (rxn05206_c0), EC 1.A.1.-.-
   K+ [cytosol] → K+ [extracellular space]
   Genes: bin28.fa_assembly.RAST.CDS.3695 and bin28.fa_assembly.RAST.CDS.3401

2. acetaldehyde transport via diffusion (extracellular to periplasm) (rxn08032_c0)
   Acetaldehyde [cytosol] ⇌ Acetaldehyde [extracellular space]

3. hydrogen transport via diffusion (extracellular to periplasm) (rxn08691_c0)
   H2 [cytosol] ⇌ H2 [extracellular space]

4. sulfite transport via diffusion (extracellular to periplasm) (rxn09260_c0)
   Sulfite [cytosol] ⇌ Sulfite [extracellular space]

5. thiosulfate transport via diffusion (extracellular to periplasm) (rxn09330_c0)
   H2S2O3 [cytosol] ⇌ H2S2O3 [extracellular space]

Genes: bin28.fa_assembly.RAST.CDS.3695, bin28.fa_assembly.RAST.CDS.3401